One subsystem of 1981510.4 (emmamglass/ProbioticsAndWomensHealth), a genome-scale metabolic model of Monoglobus pectinilyticus: 6 reactions and 8 genes.
The model file names no subsystems; reactions are grouped by the subsystem or pathway that their identifiers have in BiGG, VMH, KEGG or MetaCyc, so a group may be only a fragment of its pathway.
Gene identifiers with a prefix, such as lrs:PX52LOC_03356, appear to be sequence matches in KEGG and can belong to other species.

1. Lactose galactohydrolase, EC 3.2.1.108
   beta-Lactose + H2O <-> beta D-Galactose + ALPHA-D-GLUCOSE  (cytosol)
   Genes: lrs:PX52LOC_03356 or vbh:CMV30_05015

2. Sucrose Alpha-Glucohydrolase, EC 3.2.1.10, 3.2.1.20, 3.2.1.26
   H2O + Sucrose <-> D-Fructose + ALPHA-D-GLUCOSE  (cytosol)
   Genes: cthd:CDO33_13035 or mas:Mahau_2569

3. Stachyose Fructohydrolase, EC 3.2.1.26
   Stachyose + H2O <-> Manninotriose + D-Fructose  (cytosol)
   Genes: cthd:CDO33_13035

4. Raffinose Fructohydrolase, EC 3.2.1.26
   Melitose + H2O <-> Melibiose + D-Fructose  (cytosol)
   Genes: cthd:CDO33_13035

5. ATP:D-tagatose-6-phosphate 1-phosphotransferase, EC 2.7.1.11, 2.7.1.144, 2.7.1.56
   D-Tagatose 6-phosphate + ATP <-> D-Tagatose 1,6-biphosphate + ADP + H+  (cytosol)
   Genes: lacy:A4V08_33840 or ruk:A4V00_00665 or cbe:Cbei_0998

6. 4-epimerase, EC 5.1.3.2
   UDP-glucose <-> UDP-galactose  (cytosol)
   Genes: hsc:HVS_11660

Genes: lrs:PX52LOC_03356, vbh:CMV30_05015, cthd:CDO33_13035, mas:Mahau_2569, lacy:A4V08_33840, ruk:A4V00_00665, cbe:Cbei_0998, hsc:HVS_11660

Subsystem: Galactose metabolism